Cardiolipin Biosynthesis CL(22:5(4Z,7Z,10Z,13Z,16Z)/22:5(7Z,10Z,13Z,16Z,19Z)/22:5(4Z,7Z,10Z,13Z,16Z)/16:0) (SMP0342153)

Organism: Mus musculus
Category: Metabolite Pathway / Metabolic

Summary
Cardiolipin (CL) is an important component of the inner mitochondrial membrane where it constitutes about 20% of the total lipid composition. It is essential for the optimal function of numerous enzymes that are involved in mitochondrial energy metabolism (Wikipedia). Cardiolipin biosynthesis occurs mainly in the mitochondria, but there also exists an alternative synthesis route for CDP-diacylglycerol that takes place in the endoplasmic reticulum. This second route may supplement this pathway. All membrane-localized enzymes are coloured dark green in the image. First, dihydroxyacetone phosphate (or glycerone phosphate) from glycolysis is used by the cytosolic enzyme glycerol-3-phosphate dehydrogenase [NAD(+)] to synthesize sn-glycerol 3-phosphate. Second, the mitochondrial outer membrane enzyme glycerol-3-phosphate acyltransferase esterifies an acyl-group to the sn-1 position of sn-glycerol 3-phosphate to form 1-acyl-sn-glycerol 3-phosphate (lysophosphatidic acid or LPA). Third, the enzyme 1-acyl-sn-glycerol-3-phosphate acyltransferase converts LPA into phosphatidic acid (PA or 1,2-diacyl-sn-glycerol 3-phosphate) by esterifying an acyl-group to the sn-2 position of the glycerol backbone. PA is then transferred to the inner mitochondrial membrane to continue cardiolipin synthesis. Fourth, magnesium-dependent phosphatidate cytidylyltransferase catalyzes the conversion of PA into CDP-diacylglycerol. Fifth, CDP-diacylglycerol--glycerol-3-phosphate 3-phosphatidyltransferase synthesizes phosphatidylglycerophosphate (PGP). Sixth, phosphatidylglycerophosphatase and protein-tyrosine phosphatase dephosphorylates PGP to form phosphatidylglycerol (PG). Last, cardiolipin synthase catalyzes the synthesis of cardiolipin by transferring a phosphatidyl group from a second CDP-diacylglycerol to PG. It requires a divalent metal cation cofactor.

References
PMID 3027100, PMID 3755721, PMID 3015943, PMID 1721057, PMID 16682971, PMID 16141072